A KEGG organism pathway
Organism: Tetragenococcus halophilus NBRC 12172 (Prokaryotes > Bacteria > Bacilli > Tetragenococcus) (part 3 of 4)
Projected from a reference pathway through KEGG orthologs, so not all of it need apply to this organism.

Further reactions:
(S)-1-Pyrroline-5-carboxylate <=> L-Proline. L-Proline + NAD+ <=> (S)-1-Pyrroline-5-carboxylate + NADH + H+ (R01248, EC 1.5.1.2). Catalysed by pyrroline-5-carboxylate reductase: proC.
Sedoheptulose 7-phosphate <=> D-glycero-alpha-D-manno-Heptose 7-phosphate (R09769, EC 5.3.1.28). Catalysed by D-sedoheptulose 7-phosphate isomerase: gmhA.
Prephenate <=> 3-(4-Hydroxyphenyl)pyruvate. Prephenate + NAD+ <=> 3-(4-Hydroxyphenyl)pyruvate + CO2 + NADH + H+ (R01728, EC 1.3.1.12). Catalysed by prephenate dehydrogenase: tyrA (TEH_14000).
Succinate semialdehyde <=> Succinate. Succinate semialdehyde + NAD+ + H2O <=> Succinate + NADH + H+ (R00713, EC 1.2.1.16). Catalysed by succinate-semialdehyde dehydrogenase / glutarate-semialdehyde dehydrogenase: TEH_24620.
Succinate semialdehyde <=> Succinate. Succinate semialdehyde + NADP+ + H2O <=> Succinate + NADPH + H+ (R00714, EC 1.2.1.16, 1.2.1.79). Catalysed by succinate-semialdehyde dehydrogenase / glutarate-semialdehyde dehydrogenase: TEH_24620.
2-Oxoglutarate <=> Isocitrate. Isocitrate + NAD+ <=> 2-Oxoglutarate + CO2 + NADH + H+ (R00709, EC 1.1.1.41). Catalysed by isocitrate dehydrogenase (NAD+): icd (TEH_24000).
Phosphatidate <=> CDP-diacylglycerol. CTP + Phosphatidate <=> Diphosphate + CDP-diacylglycerol (R01799, EC 2.7.7.41). Catalysed by phosphatidate cytidylyltransferase: cdsA (TEH_19630).
Dihydrolipoylprotein <=> Enzyme N6-(dihydrolipoyl)lysine. Dihydrolipoylprotein + Lipoyl-carrier protein E2 <=> Glycine cleavage system H + Enzyme N6-(dihydrolipoyl)lysine (R12432, EC 2.3.1.204). Catalysed by lipoyl-[GcvH]:protein N-lipoyltransferase: TEH_17820.
L-Arogenate <=> L-Phenylalanine. L-Arogenate <=> L-Phenylalanine + H2O + CO2 (R00691, EC 4.2.1.51). Catalysed by prephenate dehydratase: pheA.
D-Glucose 1-phosphate <=> D-Glucose 6-phosphate (R08639, EC 5.4.2.2). Catalysed by phosphoglucomutase: pgm.
UDP-N-acetyl-alpha-D-glucosamine <=> UDP-N-acetyl-D-mannosamine (R00420, EC 5.1.3.14). Catalysed by UDP-N-acetylglucosamine 2-epimerase (non-hydrolysing): mnaA (TEH_15300).
D-Ribose 5-phosphate <=> 5-Phospho-alpha-D-ribose 1-diphosphate. ATP + D-Ribose 5-phosphate <=> AMP + 5-Phospho-alpha-D-ribose 1-diphosphate (R01049, EC 2.7.6.1). Catalysed by ribose-phosphate pyrophosphokinase: prs (TEH_00490), prs (TEH_21380).
2-Oxoadipate <=> Glutaryl-CoA. 2-Oxoadipate + CoA + NAD+ <=> Glutaryl-CoA + CO2 + NADH + H+ (R01933, EC 1.2.1.-). Catalysed by dihydrolipoyl dehydrogenase: lpd.
Malonyl-[acyl-carrier protein] + Hexadecanoyl-[acp] <=> 3-Oxostearoyl-[acp]. Hexadecanoyl-[acp] + Malonyl-[acyl-carrier protein] <=> 3-Oxostearoyl-[acp] + Acyl-carrier protein + CO2 (R07762, EC 2.3.1.179). Catalysed by 3-oxoacyl-[acyl-carrier-protein] synthase II: fabF.
3-Oxostearoyl-[acp] <=> (3R)-3-Hydroxyoctadecanoyl-[acyl-carrier protein]. 3-Oxostearoyl-[acp] + NADPH + H+ <=> (3R)-3-Hydroxyoctadecanoyl-[acyl-carrier protein] + NADP+ (R07763, EC 1.1.1.100). Catalysed by 3-oxoacyl-[acyl-carrier protein] reductase: TEH_13640, fabG.
(3R)-3-Hydroxyoctadecanoyl-[acyl-carrier protein] <=> (2E)-Octadecenoyl-[acp]. (3R)-3-Hydroxyoctadecanoyl-[acyl-carrier protein] <=> (2E)-Octadecenoyl-[acp] + H2O (R07764, EC 2.3.1.-, 4.2.1.-). Catalysed by 3-hydroxyacyl-[acyl-carrier-protein] dehydratase: fabN, fabZ.
(2E)-Octadecenoyl-[acp] <=> Octadecanoyl-[acyl-carrier protein]. (2E)-Octadecenoyl-[acp] + NADH + H+ <=> Octadecanoyl-[acyl-carrier protein] + NAD+ (R07765, EC 1.3.1.9). Catalysed by enoyl-[acyl-carrier protein] reductase I: fabI.
Octanoic acid <=> [Lipoyl-carrier protein E2]-N6-octanoyl-L-lysine. ATP + Octanoic acid + Lipoyl-carrier protein E2 <=> [Lipoyl-carrier protein E2]-N6-octanoyl-L-lysine + AMP + Diphosphate (R12429, EC 6.3.1.20). Catalysed by lipoate---protein ligase: lplA (TEH_06580), lplA (TEH_07190).
Retinol <=> Retinal. Retinol + NAD+ <=> Retinal + NADH + H+ (R02124, EC 1.1.1.1). Catalysed by alcohol dehydrogenase: TEH_10190.
CoA <=> Acyl-carrier protein. CoA + Apo-[acyl-carrier protein] <=> Adenosine 3',5'-bisphosphate + Acyl-carrier protein (R01625, EC 2.7.8.7). Catalysed by holo-[acyl-carrier protein] synthase: acpS (TEH_02020).
Propanoyl-CoA <=> Propanoyl phosphate. Propanoyl-CoA + Orthophosphate <=> Propanoyl phosphate + CoA (R00921, EC 2.3.1.8). Catalysed by phosphate acetyltransferase: pta.
L-Glutamate <=> L-Glutamine. L-Glutamine + H2O <=> L-Glutamate + Ammonia (R00256, EC 6.3.5.5). Catalysed by carbamoyl-phosphate synthase large subunit: carB; carbamoyl-phosphate synthase small subunit: carA.
L-Glutamate <=> D-Glutamate (R00260, EC 5.1.1.3). Catalysed by glutamate racemase: murI (TEH_13260).
2-Oxoglutarate <=> L-Glutamate. 2 L-Glutamate + NADP+ <=> L-Glutamine + 2-Oxoglutarate + NADPH + H+ (R00114, EC 1.4.1.13). Catalysed by glutamate synthase (NADPH) small chain: TEH_06420.
Pyridoxine <=> Pyridoxine phosphate. ATP + Pyridoxine <=> ADP + Pyridoxine phosphate (R01909, EC 2.7.1.35). Catalysed by pyridoxine kinase: pdxK (TEH_22840).
Ammonia <=> Carbamoyl phosphate. ATP + Ammonia + HCO3- <=> ADP + Carbamoyl phosphate + H2O (R00150, EC 2.7.2.2). Catalysed by carbamate kinase: arcC (TEH_01270), TEH_05400, arcC (TEH_06340), arcC (TEH_24890).
L-Aspartate <=> D-Aspartate (R00491, EC 5.1.1.13). Catalysed by aspartate racemase: TEH_12790.
Acetaldehyde <=> Acetate. Acetaldehyde + NAD+ + H2O <=> Acetate + NADH + H+ (R00710, EC 1.2.1.3). Catalysed by aldehyde dehydrogenase (NAD+): TEH_14240.
Pyruvate <=> Acetyl phosphate. Pyruvate + Orthophosphate + Oxygen <=> Acetyl phosphate + Hydrogen peroxide + CO2 (R00207, EC 1.2.3.3). Catalysed by pyruvate oxidase: spxB (TEH_06440).
Acetyl phosphate <=> Acetate. Acetyl phosphate + H2O <=> Acetate + Orthophosphate (R00317, EC 3.6.1.7). Catalysed by acylphosphatase: acyP (TEH_16850).
Pyruvate <=> Acetyl-CoA. Acetyl-CoA + Formate <=> CoA + Pyruvate (R00212, EC 2.3.1.54). Catalysed by formate C-acetyltransferase: pflB (TEH_15580).
Pyruvate <=> (S)-Lactate. (S)-Lactate + NAD+ <=> Pyruvate + NADH + H+ (R00703, EC 1.1.1.27). Catalysed by L-lactate dehydrogenase: TEH_05720, TEH_24380, ldh (TEH_24580).
Pyruvate <=> L-Cysteine. L-Cysteine + H2O <=> Hydrogen sulfide + Pyruvate + Ammonia (R00782, EC 4.4.1.13). Catalysed by cysteine-S-conjugate beta-lyase: metC; cysteine-S-conjugate beta-lyase: TEH_20550.
L-Cystine <=> Thiocysteine. L-Cystine + H2O <=> Pyruvate + Ammonia + Thiocysteine (R02408, EC 4.4.1.13). Catalysed by cysteine-S-conjugate beta-lyase: metC; cysteine-S-conjugate beta-lyase: TEH_20550.
D-Alanine <=> D-Alanyl-D-alanine. ATP + 2 D-Alanine <=> ADP + Orthophosphate + D-Alanyl-D-alanine (R01150, EC 6.3.2.4). Catalysed by D-alanine-D-alanine ligase: ddl (TEH_01770), ddl2 (TEH_23760).
3-Sulfino-L-alanine <=> Sulfur dioxide. 3-Sulfino-L-alanine <=> L-Alanine + Sulfur dioxide (R00863, EC 4.1.1.12). Catalysed by aspartate 4-decarboxylase: aspD (TEH_22060).
L-Cysteine + [Enzyme]-cysteine <=> [Enzyme]-S-sulfanylcysteine. [Enzyme]-cysteine + L-Cysteine <=> [Enzyme]-S-sulfanylcysteine + L-Alanine (R07460, EC 2.8.1.7). Catalysed by cysteine desulfurase: iscS (TEH_09640), iscS (TEH_21370).
Phosphoenolpyruvate <=> Pyruvate. Nucleoside triphosphate + Pyruvate <=> NDP + Phosphoenolpyruvate (R02320, EC 2.7.1.40). Catalysed by pyruvate kinase: pyk.
Oxaloacetate <=> Pyruvate. Oxaloacetate + 2 Sodium cation <=> Pyruvate + CO2 + 2 Sodium cation (R12212, EC 7.2.4.2). Catalysed by oxaloacetate decarboxylase (Na+ extruding) subunit alpha: TEH_07910; carboxybiotin decarboxylase: TEH_07880.
Glyoxylate <=> Glycolate. Glycolate + NAD+ <=> Glyoxylate + NADH + H+ (R00717, EC 1.1.1.29). Catalysed by glycerate dehydrogenase: hprA.
2-Oxoglutarate <=> Succinyl-CoA. 2-Oxoglutarate + CoA + NAD+ <=> Succinyl-CoA + CO2 + NADH + H+ (R08549, EC 1.2.1.105). Catalysed by dihydrolipoyl dehydrogenase: lpd.
2-Hydroxy-6-oxoocta-2,4,7-trienoate <=> 3-Vinylcatechol. 3-Vinylcatechol + Oxygen <=> 2-Hydroxy-6-oxoocta-2,4,7-trienoate (R05404, EC 1.13.11.2). Catalysed by catechol 2,3-dioxygenase: TEH_01480.
(S)-3-Hydroxyisobutyrate <=> (S)-Methylmalonate semialdehyde. (S)-3-Hydroxyisobutyrate + NAD+ <=> (S)-Methylmalonate semialdehyde + NADH + H+ (R05066, EC 1.1.1.31). Catalysed by 3-hydroxyisobutyrate dehydrogenase: TEH_19170, TEH_19440.
(S)-Methylmalonate semialdehyde <=> Methylmalonate. (S)-Methylmalonate semialdehyde + NAD+ + H2O <=> Methylmalonate + NADH + H+ (R03869, EC 1.2.1.3). Catalysed by aldehyde dehydrogenase (NAD+): TEH_14240.
2-Phenylacetamide <=> Phenylacetic acid. 2-Phenylacetamide + H2O <=> Phenylacetic acid + Ammonia (R02540, EC 3.5.1.4). Catalysed by amidase: TEH_12530.
Mandelonitrile <=> Prunasin. Prunasin + H2O <=> Mandelonitrile + D-Glucose (R02558, EC 3.2.1.21). Catalysed by beta-glucosidase: bglB (TEH_04980).
Prunasin <=> Amygdalin. Prunasin + D-Glucose <=> Amygdalin + H2O (R02985, EC 3.2.1.21). Catalysed by beta-glucosidase: bglB.
Quercetin <=> Isoquercitrin. Isoquercitrin + H2O <=> Quercetin + beta-D-Glucose (R13065, EC 3.2.1.21). Catalysed by beta-glucosidase: bglB.
GTP <=> Guanosine 3'-diphosphate 5'-triphosphate. ATP + GTP <=> AMP + Guanosine 3'-diphosphate 5'-triphosphate (R00429, EC 2.7.6.5). Catalysed by GTP diphosphokinase / guanosine-3',5'-bis(diphosphate) 3'-diphosphatase: relA (TEH_21540); GTP pyrophosphokinase: TEH_06810.
Guanosine 3',5'-bis(diphosphate) <=> GDP. Guanosine 3',5'-bis(diphosphate) + H2O <=> GDP + Diphosphate (R00336, EC 3.1.7.2). Catalysed by GTP diphosphokinase / guanosine-3',5'-bis(diphosphate) 3'-diphosphatase: relA.
GDP <=> GTP. GTP + Pyruvate <=> GDP + Phosphoenolpyruvate (R00430, EC 2.7.1.40). Catalysed by pyruvate kinase: pyk.
Guanine <=> GMP. GMP + Diphosphate <=> Guanine + 5-Phospho-alpha-D-ribose 1-diphosphate (R01229, EC 2.4.2.22, 2.4.2.8). Catalysed by hypoxanthine phosphoribosyltransferase: hpt (TEH_24500); xanthine phosphoribosyltransferase: xpt (TEH_15350).
Xanthine <=> Xanthosine 5'-phosphate. Xanthosine 5'-phosphate + Diphosphate <=> Xanthine + 5-Phospho-alpha-D-ribose 1-diphosphate (R02142, EC 2.4.2.22, 2.4.2.8). Catalysed by hypoxanthine phosphoribosyltransferase: hpt; xanthine phosphoribosyltransferase: xpt.
Xanthosine <=> Xanthine. Xanthosine + Orthophosphate <=> Xanthine + alpha-D-Ribose 1-phosphate (R02297, EC 2.4.2.1). Catalysed by purine-nucleoside phosphorylase: punA; purine-nucleoside phosphorylase: deoD.
Deoxyguanosine <=> Guanine. Deoxyguanosine + Orthophosphate <=> Guanine + 2-Deoxy-D-ribose 1-phosphate (R01969, EC 2.4.2.1). Catalysed by purine-nucleoside phosphorylase: punA; purine-nucleoside phosphorylase: deoD.
GTP <=> dGTP. GTP + Formate <=> dGTP + CO2 + H2O (R11633, EC 1.1.98.6). Catalysed by ribonucleoside-triphosphate reductase (formate): nrdD (TEH_07180).
Dihydrofolate <=> Folate. Dihydrofolate + NAD+ <=> Folate + NADH + H+ (R02235, EC 1.5.1.3). Catalysed by dihydrofolate reductase: folA.
Folate <=> Tetrahydrofolate. Tetrahydrofolate + 2 NAD+ <=> Folate + 2 NADH + 2 H+ (R00937, EC 1.5.1.3). Catalysed by dihydrofolate reductase: folA.
Folinic acid <=> 5,10-Methenyltetrahydrofolate. ATP + Folinic acid + H+ <=> ADP + Orthophosphate + 5,10-Methenyltetrahydrofolate (R02301, EC 6.3.3.2). Catalysed by 5-formyltetrahydrofolate cyclo-ligase: TEH_19900.
Tetrahydrofolate <=> 10-Formyltetrahydrofolate. L-Methionyl-tRNA + 10-Formyltetrahydrofolate <=> Tetrahydrofolate + N-Formylmethionyl-tRNA (R03940, EC 2.1.2.9). Catalysed by methionyl-tRNA formyltransferase: fmt (TEH_00620).
Folate <=> Tetrahydrofolate. Tetrahydrofolate + 2 NADP+ <=> Folate + 2 NADPH + 2 H+ (R00940, EC 1.5.1.3). Catalysed by dihydrofolate reductase: folA.
Dihydrofolate <=> Folate. Dihydrofolate + NADP+ <=> Folate + NADPH + H+ (R02236, EC 1.5.1.3). Catalysed by dihydrofolate reductase: folA.
Adenosine <=> Adenine. Adenosine + Orthophosphate <=> Adenine + alpha-D-Ribose 1-phosphate (R01561, EC 2.4.2.1). Catalysed by purine-nucleoside phosphorylase: punA; purine-nucleoside phosphorylase: deoD.
AMP <=> Adenine. AMP + Diphosphate <=> Adenine + 5-Phospho-alpha-D-ribose 1-diphosphate (R00190, EC 2.4.2.7). Catalysed by adenine phosphoribosyltransferase: apt (TEH_13410).
dATP <=> dADP. dATP + Pyruvate <=> dADP + Phosphoenolpyruvate (R01138, EC 2.7.1.40). Catalysed by pyruvate kinase: pyk.
dADP <=> dAMP. ATP + dAMP <=> ADP + dADP (R01547, EC 2.7.4.3). Catalysed by adenylate kinase: adk.
Deoxyadenosine <=> Adenine. Deoxyadenosine + Orthophosphate <=> Adenine + 2-Deoxy-D-ribose 1-phosphate (R02557, EC 2.4.2.1). Catalysed by purine-nucleoside phosphorylase: punA; purine-nucleoside phosphorylase: deoD.
ATP <=> dATP. ATP + Formate <=> dATP + CO2 + H2O (R11634, EC 1.1.98.6). Catalysed by ribonucleoside-triphosphate reductase (formate): nrdD.
L-Methionine <=> L-Methionine S-oxide. L-Methionine + Thioredoxin disulfide + H2O <=> L-Methionine S-oxide + Thioredoxin (R02025, EC 1.8.4.14). Catalysed by L-methionine (R)-S-oxide reductase: TEH_08090.
Cob(I)yrinate a,c diamide <=> Adenosyl cobyrinate a,c diamide. Cob(I)yrinate a,c diamide + ATP <=> Adenosyl cobyrinate a,c diamide + Triphosphate (R05220, EC 2.5.1.17). Catalysed by cob(I)alamin adenosyltransferase: TEH_12510.
1-(5'-Phosphoribosyl)-5-amino-4-imidazolecarboxamide <=> 5-Amino-4-imidazolecarboxyamide. 1-(5'-Phosphoribosyl)-5-amino-4-imidazolecarboxamide + Diphosphate <=> 5-Amino-4-imidazolecarboxyamide + 5-Phospho-alpha-D-ribose 1-diphosphate (R04378, EC 2.4.2.7). Catalysed by adenine phosphoribosyltransferase: apt.
Hypoxanthine <=> Deoxyinosine. Deoxyinosine + Orthophosphate <=> Hypoxanthine + 2-Deoxy-D-ribose 1-phosphate (R02748, EC 2.4.2.1). Catalysed by purine-nucleoside phosphorylase: punA; purine-nucleoside phosphorylase: deoD.
IMP <=> Hypoxanthine. IMP + Diphosphate <=> Hypoxanthine + 5-Phospho-alpha-D-ribose 1-diphosphate (R01132, EC 2.4.2.8). Catalysed by hypoxanthine phosphoribosyltransferase: hpt.
IMP <=> GMP. IMP + Ammonia + NADP+ <=> GMP + NADPH + H+ (R01134, EC 1.7.1.7). Catalysed by GMP reductase: guaC (TEH_15310).
Dimethylallyl diphosphate <=> tRNA containing 6-isopentenyladenosine. Dimethylallyl diphosphate + tRNA adenine <=> Diphosphate + tRNA containing 6-isopentenyladenosine (R01122, EC 2.5.1.75). Catalysed by tRNA dimethylallyltransferase: miaA (TEH_09820).
3-Methyl-2-oxobutanoic acid <=> L-Valine. L-Valine + Pyruvate <=> 3-Methyl-2-oxobutanoic acid + L-Alanine (R01215, EC 2.6.1.66). Catalysed by alanine-synthesizing transaminase: TEH_15470.
2-Oxobutanoate <=> Propanoyl-CoA. 2-Oxobutanoate + CoA <=> Propanoyl-CoA + Formate (R06987, EC 2.3.1.54). Catalysed by formate C-acetyltransferase: pflB.
D-Fructose <=> D-Fructose 6-phosphate. ATP + D-Fructose <=> ADP + D-Fructose 6-phosphate (R00760, EC 2.7.1.4). Catalysed by fructokinase: scrK (TEH_03000).
D-Fructose 1-phosphate <=> Glycerone phosphate. D-Fructose 1-phosphate <=> Glycerone phosphate + D-Glyceraldehyde (R02568, EC 4.1.2.13). Catalysed by fructose-bisphosphate aldolase, class II: fba, TEH_20860.
D-Fructose 1-phosphate <=> D-Fructose 1,6-bisphosphate. ATP + D-Fructose 1-phosphate <=> ADP + D-Fructose 1,6-bisphosphate (R13203, EC 2.7.1.56). Catalysed by 1-phosphofructokinase: fruK (TEH_14710).
D-Mannose <=> D-Mannose 6-phosphate. Protein N(pi)-phospho-L-histidine + D-Mannose <=> Protein histidine + D-Mannose 6-phosphate (R02630, EC 2.7.1.191). Catalysed by mannose PTS system EIIA component: manL (TEH_07310), TEH_11720, TEH_12090, TEH_20770; mannose PTS system EIIAB component: manL (TEH_07310), TEH_07300, TEH_11730, TEH_12100, TEH_20760; mannose PTS system EIIC component: manM (TEH_07320), TEH_12110, TEH_20750; mannose PTS system EIID component: manN (TEH_07330), TEH_11760, TEH_12120, TEH_20740.
D-Fructose <=> D-Fructose 1-phosphate. Protein N(pi)-phospho-L-histidine + D-Fructose <=> Protein histidine + D-Fructose 1-phosphate (R03232, EC 2.7.1.202). Catalysed by fructose PTS system EIIA component: TEH_06130, TEH_11480, fruD (TEH_11680), fruI (TEH_14720); fructose PTS system EIIB component: fruI (TEH_14720), TEH_06120, TEH_11470, fruC (TEH_11670); fructose PTS system EIIBC or EIIC component: fruI (TEH_14720), TEH_11470, fruC (TEH_11670), TEH_06140.
alpha-D-Glucose <=> beta-D-Glucose (R01602, EC 5.1.3.3). Catalysed by aldose 1-epimerase: galM.
beta-D-Glucose <=> beta-D-Glucose 6-phosphate. ATP + beta-D-Glucose <=> ADP + beta-D-Glucose 6-phosphate (R01600, EC 2.7.1.2). Catalysed by glucokinase: glk.
alpha-D-Glucose 6-phosphate <=> alpha-D-Glucose. Protein N(pi)-phospho-L-histidine + D-Glucose <=> Protein histidine + alpha-D-Glucose 6-phosphate (R02738, EC 2.7.1.199). Catalysed by sugar PTS system EIIA component: TEH_00420, TEH_01520.
Cytidine <=> Uridine. Cytidine + H2O <=> Uridine + Ammonia (R01878, EC 3.5.4.5). Catalysed by cytidine deaminase: TEH_09350, cdd (TEH_23000).
Uracil <=> Cytosine. Cytosine + H2O <=> Uracil + Ammonia (R00974, EC 3.5.4.1). Catalysed by cytosine/creatinine deaminase: TEH_05430.
Cytidine <=> Cytosine. Cytidine + Orthophosphate <=> Cytosine + alpha-D-Ribose 1-phosphate (R02296, EC 2.4.2.2). Catalysed by pyrimidine-nucleoside phosphorylase: pdp.
CMP <=> Cytidine. ATP + Cytidine <=> ADP + CMP (R00513, EC 2.7.1.48). Catalysed by uridine kinase: udk (TEH_01730).
CMP <=> Cytidine. UTP + Cytidine <=> UDP + CMP (R00516). Catalysed by uridine kinase: udk.
CMP <=> Cytidine. GTP + Cytidine <=> GDP + CMP (R00517, EC 2.7.1.48). Catalysed by uridine kinase: udk.
CMP <=> Cytidine. dATP + Cytidine <=> dADP + CMP (R01548). Catalysed by uridine kinase: udk.
CMP <=> Cytidine. dGTP + Cytidine <=> dGDP + CMP (R02091). Catalysed by uridine kinase: udk.
CMP <=> Cytidine. dCTP + Cytidine <=> dCDP + CMP (R02371). Catalysed by uridine kinase: udk.
CMP <=> Cytidine. dUTP + Cytidine <=> dUDP + CMP (R02372). Catalysed by uridine kinase: udk.
CDP <=> CMP. ATP + CMP <=> ADP + CDP (R00512, EC 2.7.4.25). Catalysed by CMP/dCMP kinase: cmk (TEH_20040).
dUDP <=> dUMP. ATP + dUMP <=> ADP + dUDP (R02098, EC 2.7.4.9). Catalysed by dTMP kinase: tmk.
dUMP <=> dCMP. dCMP + H2O <=> dUMP + Ammonia (R01663, EC 3.5.4.12). Catalysed by dCMP deaminase: comEB (TEH_14480).
dUTP <=> UTP. UTP + Formate <=> dUTP + CO2 + H2O (R11635, EC 1.1.98.6). Catalysed by ribonucleoside-triphosphate reductase (formate): nrdD.
CTP <=> dCTP. CTP + Formate <=> dCTP + CO2 + H2O (R11636, EC 1.1.98.6). Catalysed by ribonucleoside-triphosphate reductase (formate): nrdD.
Glutaconyl-1-CoA <=> Crotonoyl-CoA. Glutaconyl-1-CoA <=> Crotonoyl-CoA + CO2 (R03028, EC 1.3.8.6, 7.2.4.5). Catalysed by carboxybiotin decarboxylase: TEH_07880.
L-Serine <=> Dehydroalanine. L-Serine <=> Dehydroalanine + H2O (R00590, EC 4.3.1.17). Catalysed by L-serine dehydratase: sdhA, sdhB.
L-Serine <=> 5,10-Methylenetetrahydromethanopterin. L-Serine + 5,6,7,8-Tetrahydromethanopterin <=> 5,10-Methylenetetrahydromethanopterin + Glycine + H2O (R09099, EC 2.1.2.1). Catalysed by glycine hydroxymethyltransferase: glyA.
D-Glycerate <=> 2-Hydroxy-3-oxopropanoate. D-Glycerate + NAD+ <=> 2-Hydroxy-3-oxopropanoate + NADH + H+ (R01745, EC 1.1.1.60). Catalysed by 2-hydroxy-3-oxopropionate reductase: garR (TEH_05280).
D-Glycerate <=> 2-Hydroxy-3-oxopropanoate. D-Glycerate + NADP+ <=> 2-Hydroxy-3-oxopropanoate + NADPH + H+ (R01747, EC 1.1.1.60). Catalysed by 2-hydroxy-3-oxopropionate reductase: garR.
Chitobiose <=> N-Acetyl-D-glucosamine. Chitobiose + H2O <=> 2 N-Acetyl-D-glucosamine (R00022, EC 3.2.1.52). Catalysed by beta-N-acetylhexosaminidase: TEH_03630.
Hydroxyproline <=> L-1-Pyrroline-3-hydroxy-5-carboxylate. Hydroxyproline + NAD+ <=> L-1-Pyrroline-3-hydroxy-5-carboxylate + NADH + H+ (R03291, EC 1.5.1.2). Catalysed by pyrroline-5-carboxylate reductase: proC.
Hydroxyproline <=> L-1-Pyrroline-3-hydroxy-5-carboxylate. Hydroxyproline + NADP+ <=> L-1-Pyrroline-3-hydroxy-5-carboxylate + NADPH + H+ (R03293, EC 1.5.1.2). Catalysed by pyrroline-5-carboxylate reductase: proC.
alpha-D-Ribose 1-phosphate <=> D-Ribose 5-phosphate (R01057, EC 5.4.2.2, 5.4.2.7). Catalysed by phosphoglucomutase: pgm; phosphopentomutase: deoB (TEH_05450).
UMP <=> Uracil. UMP + Diphosphate <=> Uracil + 5-Phospho-alpha-D-ribose 1-diphosphate (R00966, EC 2.4.2.9). Catalysed by uracil phosphoribosyltransferase: upp (TEH_01670); pyrimidine operon attenuation protein / uracil phosphoribosyltransferase: pyrR (TEH_13820).
UMP <=> Uridine. UTP + Uridine <=> UDP + UMP (R00967). Catalysed by uridine kinase: udk.
UMP <=> Uridine. GTP + Uridine <=> GDP + UMP (R00968, EC 2.7.1.48). Catalysed by uridine kinase: udk.
UMP <=> Uridine. ITP + Uridine <=> IDP + UMP (R00970). Catalysed by uridine kinase: udk.
UMP <=> Uridine. dGTP + Uridine <=> dGDP + UMP (R01880). Catalysed by uridine kinase: udk.
UMP <=> Uridine. dTTP + Uridine <=> dTDP + UMP (R02097). Catalysed by uridine kinase: udk.
UMP <=> Uridine. dCTP + Uridine <=> dCDP + UMP (R02327). Catalysed by uridine kinase: udk.
UMP <=> Uridine. dUTP + Uridine <=> dUDP + UMP (R02332). Catalysed by uridine kinase: udk.
Thiamin diphosphate <=> Thiamin monophosphate. Thiamin diphosphate + H2O <=> Thiamin monophosphate + Orthophosphate (R00615, EC 3.6.1.-). Catalysed by ribosome biogenesis GTPase / thiamine phosphate phosphatase: rsgA.
Thiamin diphosphate <=> Thiamin triphosphate. Thiamin diphosphate + ADP <=> Thiamin triphosphate + AMP (R11319, EC 2.7.4.3). Catalysed by adenylate kinase: adk.
Inositol 1-phosphate <=> myo-Inositol. Inositol 1-phosphate + H2O <=> myo-Inositol + Orthophosphate (R01185, EC 3.1.3.25). Catalysed by myo-inositol-1(or 4)-monophosphatase: suhB.
myo-Inositol <=> 2,4,6/3,5-Pentahydroxycyclohexanone. myo-Inositol + NAD+ <=> 2,4,6/3,5-Pentahydroxycyclohexanone + NADH + H+ (R01183, EC 1.1.1.18). Catalysed by myo-inositol 2-dehydrogenase / D-chiro-inositol 1-dehydrogenase: idh (TEH_11620).
Menaquinone <=> Menaquinol. Menaquinone + H+ + NADH <=> Menaquinol + NAD+ (R02964, EC 1.6.5.2). Catalysed by NAD(P)H dehydrogenase (quinone): TEH_07840.
2-Polyprenyl-6-methoxy-1,4-benzoquinone <=> 2-Polyprenyl-3-methyl-6-methoxy-1,4-benzoquinone. 2-Polyprenyl-6-methoxy-1,4-benzoquinone + S-Adenosyl-L-methionine <=> 2-Polyprenyl-3-methyl-6-methoxy-1,4-benzoquinone + S-Adenosyl-L-homocysteine (R08774). Catalysed by demethylmenaquinone methyltransferase / 2-methoxy-6-polyprenyl-1,4-benzoquinol methylase: menH.
Links Ubiquinol and Ubiquinone. 2 Ubiquinol + Oxygen + 4 H+ <=> 2 Ubiquinone + 2 H2O + 4 H+ (R11325, EC 7.1.1.7). Catalysed by cytochrome bd ubiquinol oxidase subunit I: cydA (TEH_24760); cytochrome bd ubiquinol oxidase subunit II: cydB (TEH_24750).
meso-2,6-Diaminoheptanedioate <=> UDP-N-acetylmuramoyl-L-alanyl-gamma-D-glutamyl-meso-2,6-diaminopimelate. ATP + UDP-N-acetylmuramoyl-L-alanyl-D-glutamate + meso-2,6-Diaminoheptanedioate <=> ADP + Orthophosphate + UDP-N-acetylmuramoyl-L-alanyl-gamma-D-glutamyl-meso-2,6-diaminopimelate (R02788, EC 6.3.2.13). Catalysed by UDP-N-acetylmuramoyl-L-alanyl-D-glutamate--2,6-diaminopimelate ligase: murE (TEH_01090).
UDP-N-acetylmuramoyl-L-alanyl-gamma-D-glutamyl-meso-2,6-diaminopimelate <=> UDP-N-acetylmuramoyl-L-alanyl-D-glutamyl-6-carboxy-L-lysyl-D-alanyl-D-alanine. ATP + UDP-N-acetylmuramoyl-L-alanyl-gamma-D-glutamyl-meso-2,6-diaminopimelate + D-Alanyl-D-alanine <=> ADP + Orthophosphate + UDP-N-acetylmuramoyl-L-alanyl-D-glutamyl-6-carboxy-L-lysyl-D-alanyl-D-alanine (R04617, EC 6.3.2.10). Catalysed by UDP-N-acetylmuramoyl-tripeptide--D-alanyl-D-alanine ligase: murF (TEH_01780).
UDP-N-acetylmuramoyl-L-alanyl-D-glutamyl-6-carboxy-L-lysyl-D-alanyl-D-alanine <=> Undecaprenyl-diphospho-N-acetylmuramoyl-L-alanyl-D-glutamyl-meso-2,6-diaminopimeloyl-D-alanyl-D-alanine. UDP-N-acetylmuramoyl-L-alanyl-D-glutamyl-6-carboxy-L-lysyl-D-alanyl-D-alanine + di-trans,poly-cis-Undecaprenyl phosphate <=> UMP + Undecaprenyl-diphospho-N-acetylmuramoyl-L-alanyl-D-glutamyl-meso-2,6-diaminopimeloyl-D-alanyl-D-alanine (R05630, EC 2.7.8.13). Catalysed by phospho-N-acetylmuramoyl-pentapeptide-transferase: mraY (TEH_07550).
Undecaprenyl-diphospho-N-acetylmuramoyl-L-alanyl-D-glutamyl-meso-2,6-diaminopimeloyl-D-alanyl-D-alanine <=> Undecaprenyl-diphospho-N-acetylmuramoyl-(N-acetylglucosamine)-L-alanyl-D-glutamyl-meso-2,6-diaminopimeloyl-D-alanyl-D-alanine. Undecaprenyl-diphospho-N-acetylmuramoyl-L-alanyl-D-glutamyl-meso-2,6-diaminopimeloyl-D-alanyl-D-alanine + UDP-N-acetyl-alpha-D-glucosamine <=> Undecaprenyl-diphospho-N-acetylmuramoyl-(N-acetylglucosamine)-L-alanyl-D-glutamyl-meso-2,6-diaminopimeloyl-D-alanyl-D-alanine + UDP (R05032, EC 2.4.1.227). Catalysed by UDP-N-acetylglucosamine--N-acetylmuramyl-(pentapeptide) pyrophosphoryl-undecaprenol N-acetylglucosamine transferase: murG (TEH_07570).
Sucrose <=> D-Glucose + D-Fructose. Sucrose + H2O <=> D-Fructose + D-Glucose (R00801, EC 3.2.1.20, 3.2.1.26). Catalysed by alpha-glucosidase: TEH_11970, TEH_12160; beta-fructofuranosidase: scrB (TEH_02990), TEH_12010.
alpha,alpha'-Trehalose 6-phosphate <=> D-Glucose. H2O + alpha,alpha'-Trehalose 6-phosphate <=> D-Glucose + D-Glucose 6-phosphate (R00837, EC 3.2.1.122). Catalysed by maltose-6'-phosphate glucosidase: TEH_12420, TEH_20940.
Cellobiose <=> D-Glucose. Cellobiose + H2O <=> 2 D-Glucose (R00306, EC 3.2.1.21). Catalysed by beta-glucosidase: bglB.
Cellodextrin <=> Cellobiose. Cellodextrin + (n-2) H2O <=> (n-2) D-Glucose + Cellobiose (R02887, EC 3.2.1.21). Catalysed by beta-glucosidase: bglB.
beta-D-Glucoside <=> D-Glucose. beta-D-Glucoside + H2O <=> D-Glucose + ROH (R03527, EC 3.2.1.21). Catalysed by beta-glucosidase: bglB.
D-Glucuronolactone <=> D-Glucarate. D-Glucuronolactone + NAD+ + 2 H2O <=> D-Glucarate + NADH + H+ (R02957, EC 1.2.1.3). Catalysed by aldehyde dehydrogenase (NAD+): TEH_14240.
D-Glucarate <=> 5-Dehydro-4-deoxy-D-glucarate. D-Glucarate <=> 5-Dehydro-4-deoxy-D-glucarate + H2O (R02752, EC 4.2.1.40). Catalysed by glucarate dehydratase: gudD (TEH_05290).
D-Glucarate <=> 2-Dehydro-3-deoxy-D-glucarate. D-Glucarate <=> 2-Dehydro-3-deoxy-D-glucarate + H2O (R08056, EC 4.2.1.40). Catalysed by glucarate dehydratase: gudD.
L-Xylulose 1-phosphate <=> Glycolaldehyde. L-Xylulose 1-phosphate <=> Glycerone phosphate + Glycolaldehyde (R01785, EC 4.1.2.19). Catalysed by rhamnulose-1-phosphate aldolase: rhaD (TEH_20780).
L-Arabinose <=> L-Ribulose (R01761, EC 5.3.1.4). Catalysed by L-arabinose isomerase: araA (TEH_04380).
Indole-3-acetaldehyde <=> Indole-3-acetate. Indole-3-acetaldehyde + NAD+ + H2O <=> Indole-3-acetate + NADH + H+ (R02678, EC 1.2.1.3). Catalysed by aldehyde dehydrogenase (NAD+): TEH_14240.
(Indol-3-yl)acetamide <=> Indole-3-acetate. (Indol-3-yl)acetamide + H2O <=> Indole-3-acetate + Ammonia (R03096, EC 3.5.1.4). Catalysed by amidase: TEH_12530.
3-Hydroxyanthranilate <=> Cinnavalininate. 2 3-Hydroxyanthranilate + 4 Oxygen <=> Cinnavalininate + 2 Superoxide + 2 Hydrogen peroxide + 2 H+ (R02670, EC 1.11.1.6). Catalysed by catalase: TEH_14160.
Nicotinate D-ribonucleotide <=> Nicotinate. Nicotinate D-ribonucleotide + Diphosphate + ADP + Orthophosphate <=> Nicotinate + 5-Phospho-alpha-D-ribose 1-diphosphate + ATP + H2O + H+ (R01724, EC 6.3.4.21). Catalysed by nicotinate phosphoribosyltransferase: pncB (TEH_11270).
Nicotinate D-ribonucleoside <=> Nicotinate. Nicotinate D-ribonucleoside + Orthophosphate <=> Nicotinate + alpha-D-Ribose 1-phosphate + H+ (R02295, EC 2.4.2.1). Catalysed by purine-nucleoside phosphorylase: punA; purine-nucleoside phosphorylase: deoD.
NAD+ <=> NADP+. ATP + NAD+ <=> ADP + NADP+ (R00104, EC 2.7.1.23). Catalysed by NAD+ kinase: ppnK (TEH_06820).
NAD+ <=> Nicotinamide. NAD+ + Histone N6-acetyl-L-lysine + H2O <=> Nicotinamide + Histone-L-lysine + O-Acetyl-ADP-ribose + H+ (R10633, EC 2.3.1.286). Catalysed by NAD-dependent protein deacetylase/lipoamidase: TEH_05670.
NAD+ <=> Nicotinamide. NAD+ + Protein N6-acetyl-L-lysine + H2O <=> Nicotinamide + Protein lysine + O-Acetyl-ADP-ribose + H+ (R10634, EC 2.3.1.286). Catalysed by NAD-dependent protein deacetylase/lipoamidase: TEH_05670.
dGDP <=> dGTP. dGTP + Pyruvate <=> dGDP + Phosphoenolpyruvate (R01858, EC 2.7.1.40). Catalysed by pyruvate kinase: pyk.
dGDP <=> dGMP. ATP + dGMP <=> ADP + dGDP (R02090, EC 2.7.4.8). Catalysed by guanylate kinase: gmk.
dCDP <=> dCMP. ATP + dCMP <=> ADP + dCDP (R01665, EC 2.7.4.25). Catalysed by CMP/dCMP kinase: cmk.
L-Alanine <=> Pyruvate. L-Alanine + NAD+ + H2O <=> Pyruvate + Ammonia + NADH + H+ (R00396, EC 1.4.1.1). Catalysed by alanine dehydrogenase: ald (TEH_18740).
L-Alanine <=> L-Aspartate. L-Aspartate <=> L-Alanine + CO2 (R00397, EC 4.1.1.12). Catalysed by aspartate 4-decarboxylase: aspD.
L-Alanine <=> D-Alanine (R00401, EC 5.1.1.1). Catalysed by alanine racemase: alr (TEH_02030).
2,3-Dihydroxytoluene <=> 2-Hydroxy-6-keto-2,4-heptadienoate. 2,3-Dihydroxytoluene + Oxygen <=> 2-Hydroxy-6-keto-2,4-heptadienoate (R04089, EC 1.13.11.2). Catalysed by catechol 2,3-dioxygenase: TEH_01480.
L-Citrulline <=> L-Arginine. L-Arginine + H2O <=> L-Citrulline + Ammonia (R00552, EC 3.5.3.6). Catalysed by arginine deiminase: arcA (TEH_24910).
4-Guanidinobutanamide <=> 4-Guanidinobutanoate. 4-Guanidinobutanamide + H2O <=> 4-Guanidinobutanoate + Ammonia (R03180, EC 3.5.1.4). Catalysed by amidase: TEH_12530.
Pyridoxal phosphate <=> Pyridoxamine phosphate. Pyridoxamine phosphate + H2O + Oxygen <=> Pyridoxal phosphate + Ammonia + Hydrogen peroxide (R00277, EC 1.4.3.5). Catalysed by pyridoxamine 5'-phosphate oxidase: TEH_22380.
Pyridoxamine phosphate <=> Pyridoxamine. ATP + Pyridoxamine <=> ADP + Pyridoxamine phosphate (R02493, EC 2.7.1.35). Catalysed by pyridoxine kinase: pdxK.
D-Gluconic acid <=> 6-Phospho-D-gluconate. ATP + D-Gluconic acid <=> ADP + 6-Phospho-D-gluconate (R01737, EC 2.7.1.12). Catalysed by gluconokinase: gntK (TEH_05800).
O-Phospho-L-serine <=> L-Cysteine. O-Phospho-L-serine + Hydrogen sulfide <=> L-Cysteine + Orthophosphate (R07274, EC 2.5.1.47). Catalysed by cysteine synthase: cysK, TEH_05970.
Thymine <=> Thymidine. Thymidine + Orthophosphate <=> Thymine + 2-Deoxy-D-ribose 1-phosphate (R01570, EC 2.4.2.2). Catalysed by pyrimidine-nucleoside phosphorylase: pdp.
Thymidine <=> dTMP. ATP + Thymidine <=> ADP + dTMP (R01567, EC 2.7.1.21). Catalysed by thymidine kinase: tdk (TEH_01620).
Biotin <=> Biotinyl-5'-AMP. ATP + Biotin <=> Diphosphate + Biotinyl-5'-AMP (R01074, EC 6.3.4.15). Catalysed by BirA family transcriptional regulator, biotin operon repressor / biotin---[acetyl-CoA-carboxylase] ligase: birA (TEH_00790).
Biotinyl-5'-AMP <=> Holo-[carboxylase]. Biotinyl-5'-AMP + Apo-[carboxylase] <=> AMP + Holo-[carboxylase] (R05145, EC 6.3.4.15). Catalysed by BirA family transcriptional regulator, biotin operon repressor / biotin---[acetyl-CoA-carboxylase] ligase: birA.
HCO3- <=> CO2. HCO3- + H+ <=> CO2 + H2O (R10092, EC 4.2.1.1). Catalysed by carbonic anhydrase: TEH_13900.
Starch <=> Dextrin. Starch <=> Dextrin + Maltose (R02112, EC 3.2.1.1, 3.2.1.133). Catalysed by alpha-amylase: amy (TEH_10730); cyclomaltodextrinase / maltogenic alpha-amylase / neopullulanase: TEH_03100.
Cyclomaltodextrin <=> Maltodextrin. Cyclomaltodextrin + H2O <=> Maltodextrin (R03122, EC 3.2.1.54). Catalysed by cyclomaltodextrinase / maltogenic alpha-amylase / neopullulanase: TEH_03100.
Maltodextrin <=> Maltose. Maltodextrin + H2O <=> Maltose (R11262, EC 3.2.1.1, 3.2.1.133). Catalysed by alpha-amylase: amy; cyclomaltodextrinase / maltogenic alpha-amylase / neopullulanase: TEH_03100.
Maltose <=> D-Glucose. Maltose + H2O <=> 2 D-Glucose (R00028, EC 3.2.1.20). Catalysed by alpha-glucosidase: TEH_11970, TEH_12160.
Maltose <=> D-Glucose. Maltose + Orthophosphate <=> D-Glucose + beta-D-Glucose 1-phosphate (R01555, EC 2.4.1.8). Catalysed by maltose phosphorylase: TEH_01510.
Tetrahydrobiopterin <=> 7,8-Dihydrobiopterin. Tetrahydrobiopterin + NADP+ <=> 7,8-Dihydrobiopterin + NADPH + H+ (R11765, EC 1.5.1.3). Catalysed by dihydrofolate reductase: folA.
Naringenin <=> Naringenin 7-O-beta-D-glucoside. Naringenin 7-O-beta-D-glucoside + H2O <=> Naringenin + beta-D-Glucose (R13081, EC 3.2.1.21). Catalysed by beta-glucosidase: bglB.
(S)-4-Hydroxymandelonitrile <=> Dhurrin. Dhurrin + H2O <=> (S)-4-Hydroxymandelonitrile + beta-D-Glucose (R10035, EC 3.2.1.21). Catalysed by beta-glucosidase: bglB.

This pathway is Metabolic pathways - Tetragenococcus halophilus NBRC 12172.
KEGG pathway thl01100
